One subsystem of C_reinhardtii_iCre1355_auto (ankueken/network_reduction_by_balanced_complexes), a genome-scale metabolic model of an organism or community that the file does not name: 26 reactions.
The model file names no subsystems; reactions are grouped by the subsystem or pathway that their identifiers have in BiGG, VMH, KEGG or MetaCyc, so a group may be only a fragment of its pathway.

1. Chitobiosyldiphosphodolichol beta-mannosyltransferase
   PP-Dol(-a1)GlcNAc(4-b1)GlcNAc + GDP-D-mannose => PP-Dol(-a1)GlcNAc(4-b1)GlcNAc(4-b1)Man + GDP C10H12N5O11P2 + H+  (cytosol)

2. Alpha-1,3-mannosyltransferase (doldpglcnacglcnacmanman)
   PP-Dol(-a1)GlcNAc(4-b1)GlcNAc(4-b1)Man + GDP-D-mannose => PP-Dol(-a1)GlcNAc(4-b1)GlcNAc(4-b1)Man(3-a1)Man + GDP C10H12N5O11P2 + H+  (cytosol)

3. Alpha-1,6-mannosyltransferase (doldpglcnacglcnacman(man)man)
   PP-Dol(-a1)GlcNAc(4-b1)GlcNAc(4-b1)Man(3-a1)Man + GDP-D-mannose => PP-Dol(-a1)GlcNAc(4-b1)GlcNAc(4-b1)Man[(6-a1)Man](3-a1)Man + GDP C10H12N5O11P2 + H+  (cytosol)

4. Alpha-1,2-mannosyltransferase (doldpglcnacglcnacman(man)manman)
   PP-Dol(-a1)GlcNAc(4-b1)GlcNAc(4-b1)Man[(6-a1)Man](3-a1)Man + GDP-D-mannose => PP-Dol(-a1)GlcNAc(4-b1)GlcNAc(4-b1)Man[(6-a1)Man](3-a1)Man(2-a1)Man + GDP C10H12N5O11P2 + H+  (cytosol)

5. Alpha-1,2-mannosyltransferase (doldpglcnacglcnacman(man)manmanman)
   PP-Dol(-a1)GlcNAc(4-b1)GlcNAc(4-b1)Man[(6-a1)Man](3-a1)Man(2-a1)Man + GDP-D-mannose => PP-Dol(-a1)GlcNAc(4-b1)GlcNAc(4-b1)Man[(6-a1)Man](3-a1)Man(2-a1)Man(2-a1)Man + GDP C10H12N5O11P2 + H+  (cytosol)

6. Dolichyl-phosphate-mannose-glycolipid alpha-mannosyltransferase (doldpglcnacglcnacman(manman)manmanman)
   PP-Dol(-a1)GlcNAc(4-b1)GlcNAc(4-b1)Man[(6-a1)Man](3-a1)Man(2-a1)Man(2-a1)Man + Dolichyl phosphate D mannose C21H38O9P => PP-Dol(-a1)GlcNAc(4-b1)GlcNAc(4-b1)Man[(6-a1)Man(3-a1)Man](3-a1)Man(2-a1)Man(2-a1)Man + Dolichol phosphate C15H27O4P + H+  (cytosol)

7. Alpha-1,2-mannosyltransferase (doldpglcnacglcnacman(manmanman)manmanman)
   PP-Dol(-a1)GlcNAc(4-b1)GlcNAc(4-b1)Man[(6-a1)Man(3-a1)Man](3-a1)Man(2-a1)Man(2-a1)Man + Dolichyl phosphate D mannose C21H38O9P => PP-Dol(-a1)GlcNAc(4-b1)GlcNAc(4-b1)Man[(6-a1)Man(3-a1)Man(2-a1)Man](3-a1)Man(2-a1)Man(2-a1)Man + Dolichol phosphate C15H27O4P + H+  (cytosol)

8. Dolichyl-phosphate-mannose-glycolipid alpha-mannosyltransferase (doldpglcnacglcnacman(man(man)manman)manmanman)
   PP-Dol(-a1)GlcNAc(4-b1)GlcNAc(4-b1)Man[(6-a1)Man(3-a1)Man(2-a1)Man](3-a1)Man(2-a1)Man(2-a1)Man + Dolichyl phosphate D mannose C21H38O9P => PP-Dol(-a1)GlcNAc(4-b1)GlcNAc(4-b1)Man[(6-a1)Man[(6-a1)Man](3-a1)Man(2-a1)Man](3-a1)Man(2-a1)Man(2-a1)Man + Dolichol phosphate C15H27O4P + H+  (cytosol)

9. Alpha-1,2-mannosyltransferase (doldpglcnacglcnacman(man(manman)manman)manmanman)
   PP-Dol(-a1)GlcNAc(4-b1)GlcNAc(4-b1)Man[(6-a1)Man[(6-a1)Man](3-a1)Man(2-a1)Man](3-a1)Man(2-a1)Man(2-a1)Man + Dolichyl phosphate D mannose C21H38O9P => PP-Dol(-a1)GlcNAc(4-b1)GlcNAc(4-b1)Man[(6-a1)Man[(6-a1)Man(2-a1)Man](3-a1)Man(2-a1)Man](3-a1)Man(2-a1)Man(2-a1)Man + Dolichol phosphate C15H27O4P + H+  (cytosol)

10. Alpha-1,3-glucosyltransferase (doldpglcnacglcnacman(man(manman)manman)manmanmanglc)
   PP-Dol(-a1)GlcNAc(4-b1)GlcNAc(4-b1)Man[(6-a1)Man[(6-a1)Man(2-a1)Man](3-a1)Man(2-a1)Man](3-a1)Man(2-a1)Man(2-a1)Man + Dolichyl beta-D-glucosyl phosphate => PP-Dol(-a1)GlcNAc(4-b1)GlcNAc(4-b1)Man[(6-a1)Man[(6-a1)Man(2-a1)Man](3-a1)Man(2-a1)Man](3-a1)Man(2-a1)Man(2-a1)Man(3-a1)Glc + Dolichol phosphate C15H27O4P + H+  (cytosol)

11. Alpha-1,3-glucosyltransferase (doldpglcnacglcnacman(man(manman)manman)manmanmanglcglc)
   PP-Dol(-a1)GlcNAc(4-b1)GlcNAc(4-b1)Man[(6-a1)Man[(6-a1)Man(2-a1)Man](3-a1)Man(2-a1)Man](3-a1)Man(2-a1)Man(2-a1)Man(3-a1)Glc + Dolichyl beta-D-glucosyl phosphate => PP-Dol(-a1)GlcNAc(4-b1)GlcNAc(4-b1)Man[(6-a1)Man[(6-a1)Man(2-a1)Man](3-a1)Man(2-a1)Man](3-a1)Man(2-a1)Man(2-a1)Man(3-a1)Glc(3-a1)Glc + Dolichol phosphate C15H27O4P + H+  (cytosol)

12. Alpha-1,2-glucosyltransferase (doldpglcnacglcnacman(man(manman)manman)manmanmanglcglcglc)
   PP-Dol(-a1)GlcNAc(4-b1)GlcNAc(4-b1)Man[(6-a1)Man[(6-a1)Man(2-a1)Man](3-a1)Man(2-a1)Man](3-a1)Man(2-a1)Man(2-a1)Man(3-a1)Glc(3-a1)Glc + Dolichyl beta-D-glucosyl phosphate => PP-Dol(-a1)GlcNAc(4-b1)GlcNAc(4-b1)Man[(6-a1)Man[(6-a1)Man(2-a1)Man](3-a1)Man(2-a1)Man](3-a1)Man(2-a1)Man(2-a1)Man(3-a1)Glc(3-a1)Glc(2-a1)Glc + Dolichol phosphate C15H27O4P + H+  (cytosol)

13. Dolichyl-diphosphooligosaccharide-protein glycotransferase
   Asn_X_Ser/Thr + PP-Dol(-a1)GlcNAc(4-b1)GlcNAc(4-b1)Man[(6-a1)Man[(6-a1)Man(2-a1)Man](3-a1)Man(2-a1)Man](3-a1)Man(2-a1)Man(2-a1)Man(3-a1)Glc(3-a1)Glc(2-a1)Glc => Asn(-b1)GlcNAc(4-b1)GlcNAc(4-b1)Man[(6-a1)Man[(6-a1)Man(2-a1)Man](3-a1)Man(2-a1)Man](3-a1)Man(2-a1)Man(2-a1)Man(3-a1)Glc(3-a1)Glc(2-a1)Glc + Dolichyl diphosphate + 3 H+  (cytosol)

14. Mannosyl-oligosaccharide glucosidase (asnglcnacglcnacman(man(manman)manman)manmanmanglcglc) (glc-A)
   Asn(-b1)GlcNAc(4-b1)GlcNAc(4-b1)Man[(6-a1)Man[(6-a1)Man(2-a1)Man](3-a1)Man(2-a1)Man](3-a1)Man(2-a1)Man(2-a1)Man(3-a1)Glc(3-a1)Glc(2-a1)Glc + H2O => Asn(-b1)GlcNAc(4-b1)GlcNAc(4-b1)Man[(6-a1)Man[(6-a1)Man(2-a1)Man](3-a1)Man(2-a1)Man](3-a1)Man(2-a1)Man(2-a1)Man(3-a1)Glc(3-a1)Glc + glc_A  (cytosol)

15. Glucan 1,3-alpha-glucosidase (asnglcnacglcnacman(man(manman)manman)manmanmanglc) (glc-A)
   Asn(-b1)GlcNAc(4-b1)GlcNAc(4-b1)Man[(6-a1)Man[(6-a1)Man(2-a1)Man](3-a1)Man(2-a1)Man](3-a1)Man(2-a1)Man(2-a1)Man(3-a1)Glc(3-a1)Glc + H2O => Asn(-b1)GlcNAc(4-b1)GlcNAc(4-b1)Man[(6-a1)Man[(6-a1)Man(2-a1)Man](3-a1)Man(2-a1)Man](3-a1)Man(2-a1)Man(2-a1)Man(3-a1)Glc + glc_A  (cytosol)

16. Glucan 1,3-alpha-glucosidase (asnglcnacglcnacman(man(manman)manman)manmanman) (glc-A)
   Asn(-b1)GlcNAc(4-b1)GlcNAc(4-b1)Man[(6-a1)Man[(6-a1)Man(2-a1)Man](3-a1)Man(2-a1)Man](3-a1)Man(2-a1)Man(2-a1)Man(3-a1)Glc + H2O => Asn(-b1)GlcNAc(4-b1)GlcNAc(4-b1)Man[(6-a1)Man[(6-a1)Man(2-a1)Man](3-a1)Man(2-a1)Man](3-a1)Man(2-a1)Man(2-a1)Man + glc_A  (cytosol)

17. Mannosyl-oligosaccharide 1,2-alpha-mannosidase (asnglcnacglcnacman(man(man)man)man)
   Asn(-b1)GlcNAc(4-b1)GlcNAc(4-b1)Man[(6-a1)Man[(6-a1)Man(2-a1)Man](3-a1)Man(2-a1)Man](3-a1)Man(2-a1)Man(2-a1)Man + 4 H2O => Asn(-b1)GlcNAc(4-b1)GlcNAc(4-b1)Man[(6-a1)Man[(6-a1)Man](3-a1)Man](3-a1)Man + 4 D-Mannose  (cytosol)

18. Mannosyl-oligosaccharide 1,3-1,6-alpha-mannosidase (asnglcnacglcnacman(man)man)
   Asn(-b1)GlcNAc(4-b1)GlcNAc(4-b1)Man[(6-a1)Man[(6-a1)Man](3-a1)Man](3-a1)Man + 2 H2O => Asn(-b1)GlcNAc(4-b1)GlcNAc(4-b1)Man[(6-a1)Man](3-a1)Man + 2 D-Mannose  (cytosol)

19. Glucan 1,3-alpha-glucosidase (asnglcnacglcnacman(man(manman)manman)manmanman) (glc-B)
   Asn(-b1)GlcNAc(4-b1)GlcNAc(4-b1)Man[(6-a1)Man[(6-a1)Man(2-a1)Man](3-a1)Man(2-a1)Man](3-a1)Man(2-a1)Man(2-a1)Man(3-a1)Glc + H2O => Asn(-b1)GlcNAc(4-b1)GlcNAc(4-b1)Man[(6-a1)Man[(6-a1)Man(2-a1)Man](3-a1)Man(2-a1)Man](3-a1)Man(2-a1)Man(2-a1)Man + glc_B  (cytosol)

20. Glucan 1,3-alpha-glucosidase (asnglcnacglcnacman(man(manman)manman)manmanmanglc) (glc-B)
   Asn(-b1)GlcNAc(4-b1)GlcNAc(4-b1)Man[(6-a1)Man[(6-a1)Man(2-a1)Man](3-a1)Man(2-a1)Man](3-a1)Man(2-a1)Man(2-a1)Man(3-a1)Glc(3-a1)Glc + H2O => Asn(-b1)GlcNAc(4-b1)GlcNAc(4-b1)Man[(6-a1)Man[(6-a1)Man(2-a1)Man](3-a1)Man(2-a1)Man](3-a1)Man(2-a1)Man(2-a1)Man(3-a1)Glc + glc_B  (cytosol)

21. Mannosyl-oligosaccharide glucosidase (asnglcnacglcnacman(man(manman)manman)manmanmanglcglc) (glc-B)
   Asn(-b1)GlcNAc(4-b1)GlcNAc(4-b1)Man[(6-a1)Man[(6-a1)Man(2-a1)Man](3-a1)Man(2-a1)Man](3-a1)Man(2-a1)Man(2-a1)Man(3-a1)Glc(3-a1)Glc(2-a1)Glc + H2O => Asn(-b1)GlcNAc(4-b1)GlcNAc(4-b1)Man[(6-a1)Man[(6-a1)Man(2-a1)Man](3-a1)Man(2-a1)Man](3-a1)Man(2-a1)Man(2-a1)Man(3-a1)Glc(3-a1)Glc + glc_B  (cytosol)

22. Dolichyl-diphosphate phosphohydrolase, EC 3.6.1.43
   Dolichyl diphosphate + H2O => Dolichol phosphate C15H27O4P + H+ + Phosphate  (cytosol)

23. Dolichyl-phosphate beta-D-mannosyltransferase
   Dolichol phosphate C15H27O4P + GDP-D-mannose => Dolichyl phosphate D mannose C21H38O9P + GDP C10H12N5O11P2  (cytosol)

24. UDP-GlcNAc:dolichyl-phosphate N-acetylglucosaminephosphotransferase
   Dolichol phosphate C15H27O4P + 2 H+ + UDP-N-acetyl-D-glucosamine => PP-Dol(-a1)GlcNAc + UMP C9H11N2O9P  (cytosol)

25. UDP-GlcNAc:dolichyl-pyrophosphoryl-GlcNAc GlcNAc transferase
   PP-Dol(-a1)GlcNAc + UDP-N-acetyl-D-glucosamine => PP-Dol(-a1)GlcNAc(4-b1)GlcNAc + H+ + UDP C9H11N2O12P2  (cytosol)

26. Dolichyl-phosphate beta-glucosyltransferase, EC 2.4.1.117
   Dolichol phosphate C15H27O4P + UDPglucose => Dolichyl beta-D-glucosyl phosphate + UDP C9H11N2O12P2  (cytosol)

Subsystem: N-Glycan biosynthesis